starch degradation in an organism or community that the file does not name
Subsystem of Model Exported from COBRA Toolbox (emilpaulitz/PCM), a genome-scale metabolic model of an organism or community that the file does not name. It holds 16 reactions and 9 genes.

- 2 Starch, X+3 glucose units + 0.0258515 prot_G01299 => Glucose + Starch, X+5 glucose units in the chloroplast. disproportionating enzyme (EC 2.4.1.25), encoded by ATKyr_1_5G63460.
- H2O, water + Starch, X+5 glucose units + 0.0181858 prot_G00180 + 0.0115801 prot_G00915 => Maltose + Starch, X+3 glucose units in the chloroplast. amylase (EC 3.2.1.1, 3.2.1.2), encoded by ATKyr_1_1G62440 and ATKyr_1_3G33110.
- Maltose + Starch, X+1 glucose units + 11.5338 prot_G01299 => Glucose + Starch, X+2 glucose units in the chloroplast. disproportionating enzyme (EC 2.4.1.25), encoded by ATKyr_1_5G63460.
- Maltose + Starch, X+2 glucose units + 11.5338 prot_G01299 => Glucose + Starch, X+3 glucose units in the chloroplast. disproportionating enzyme (EC 2.4.1.25), encoded by ATKyr_1_5G63460.
- H2O, water + Starch, X+3 glucose units + 0.0181858 prot_G00180 + 0.0115801 prot_G00915 => Maltose + Starch, X+1 glucose units in the chloroplast. amylase (EC 3.2.1.1, 3.2.1.2), encoded by ATKyr_1_1G62440 and ATKyr_1_3G33110.
- H2O, water + Starch, X+3 glucose units + 0.0181858 prot_G00180 + 0.0112031 prot_G01135 => Maltose + Starch, X+1 glucose units in the chloroplast. amylase (EC 3.2.1.1, 3.2.1.2), encoded by ATKyr_1_1G62440 and ATKyr_1_4G10820.
- H2O, water + Starch, X+3 glucose units + 0.0181858 prot_G00180 + 0.0144462 prot_Q8L762 => Maltose + Starch, X+1 glucose units in the chloroplast. amylase (EC 3.2.1.1, 3.2.1.2), encoded by ATKyr_1_1G62440 and At2g32290.
- H2O, water + Starch, X+3 glucose units + 0.0181858 prot_G00180 + 0.0121664 prot_P25853 => Maltose + Starch, X+1 glucose units in the chloroplast. amylase (EC 3.2.1.1, 3.2.1.2), encoded by ATKyr_1_1G62440 and At4g15210.
- H2O, water + Starch, X+3 glucose units + 0.0181858 prot_G00180 + 0.0133145 prot_O23553 => Maltose + Starch, X+1 glucose units in the chloroplast. amylase (EC 3.2.1.1, 3.2.1.2), encoded by ATKyr_1_1G62440 and At4g17090.
- H2O, water + Starch, X+3 glucose units + 0.0181858 prot_G00180 + 0.0126478 prot_Q8VYW2 => Maltose + Starch, X+1 glucose units in the chloroplast. amylase (EC 3.2.1.1, 3.2.1.2), encoded by ATKyr_1_1G62440 and At5g18670.
- Orthophosphate + Starch, X+2 glucose units + 0.272893 prot_G00180 + 0.309883 prot_Q9SD76 => Glucose 1-phosphate + Starch, X+1 glucose units in the chloroplast. (starch) phosphorylase (EC 3.2.1.1, 2.4.1.1), encoded by ATKyr_1_1G62440 and At3g46970.
- H2O, water + Starch, X+5 glucose units + 0.0181858 prot_G00180 + 0.0112031 prot_G01135 => Maltose + Starch, X+3 glucose units in the chloroplast. amylase (EC 3.2.1.1, 3.2.1.2), encoded by ATKyr_1_1G62440 and ATKyr_1_4G10820.
- H2O, water + Starch, X+5 glucose units + 0.0181858 prot_G00180 + 0.0144462 prot_Q8L762 => Maltose + Starch, X+3 glucose units in the chloroplast. amylase (EC 3.2.1.1, 3.2.1.2), encoded by ATKyr_1_1G62440 and At2g32290.
- H2O, water + Starch, X+5 glucose units + 0.0181858 prot_G00180 + 0.0121664 prot_P25853 => Maltose + Starch, X+3 glucose units in the chloroplast. amylase (EC 3.2.1.1, 3.2.1.2), encoded by ATKyr_1_1G62440 and At4g15210.
- H2O, water + Starch, X+5 glucose units + 0.0181858 prot_G00180 + 0.0133145 prot_O23553 => Maltose + Starch, X+3 glucose units in the chloroplast. amylase (EC 3.2.1.1, 3.2.1.2), encoded by ATKyr_1_1G62440 and At4g17090.
- H2O, water + Starch, X+5 glucose units + 0.0181858 prot_G00180 + 0.0126478 prot_Q8VYW2 => Maltose + Starch, X+3 glucose units in the chloroplast. amylase (EC 3.2.1.1, 3.2.1.2), encoded by ATKyr_1_1G62440 and At5g18670.

Genes: ATKyr_1_5G63460, ATKyr_1_1G62440, At3g46970, ATKyr_1_3G33110, ATKyr_1_4G10820, At2g32290, At4g15210, At4g17090, At5g18670